One subsystem of Lreu_ca (Lactobacillus_reuteri_MM41A_GEM), a genome-scale metabolic model of Limosilactobacillus reuteri: 5 reactions and 6 genes.
The model file names no subsystems; reactions are grouped by the subsystem or pathway that their identifiers have in BiGG, VMH, KEGG or MetaCyc, so a group may be only a fragment of its pathway.

reaction | equation | compartment | EC | gene rule | PMID
Arabinose reductase | L-Arabinose + H+ + NADPH ⇌ NADP+ + L Arabinitol | cytosol | 1.1.1.2, 1.1.1.21 | G_MBLCLPDI_00069 or G_MBLCLPDI_01029 | -
Gluconokinase | ATP + D Gluconate → 6-Phospho-D-gluconate + ADP + H+ | cytosol | 2.7.1.12 | G_MBLCLPDI_00882 | -
Inositol catabolic reactions  lumped | ATP + 2-Inosose → ADP + Dihydroxyacetone phosphate + 2 H+ + Malonate semialdehyde | cytosol | - | G_MBLCLPDI_00256 | -
Maltodextrin glucosidase  dextrin | 2 H2O + Dextrin → 2 D-Glucose | cytosol | - | G_MBLCLPDI_00088 | -
B phosphoglucomutase | Beta D glucose 6 phosphate ⇌ Beta D Glucose 1 phosphate | cytosol | 5.4.2.6 | G_MBLCLPDI_00060 | -

Genes: G_MBLCLPDI_00069, G_MBLCLPDI_01029, G_MBLCLPDI_00882, G_MBLCLPDI_00256, G_MBLCLPDI_00088, G_MBLCLPDI_00060

Subsystem: Carbohydrates and related molecules